One subsystem of Model Exported from COBRA Toolbox (hongzhonglu/yeast_GEM_multi_omics_analysis), a genome-scale metabolic model of Saccharomyces cerevisiae S288C: 10 reactions and 12 genes.

reaction | equation | compartment | EC | gene rule | PMID
3,4-dihydroxy-2-butanone-4-phosphate synthase | D-ribulose 5-phosphate => 2-hydroxy-3-oxobutyl phosphate + formate + H+ | cytoplasm | - | RIB3 [YDR487C] | -
riboflavin synthase | 2-hydroxy-3-oxobutyl phosphate + 5-amino-6-(D-ribitylamino)uracil => 6,7-dimethyl-8-(1-D-ribityl)lumazine + H+ + 2 H2O + phosphate | cytoplasm | - | RIB4 [YOL143C] | -
riboflavin synthase | 2 6,7-dimethyl-8-(1-D-ribityl)lumazine + H+ => 5-amino-6-(D-ribitylamino)uracil + riboflavin | cytoplasm | - | RIB5 [YBR256C] | -
riboflavin-5-phosphate phosphohydrolase | FMN + H2O <=> phosphate + riboflavin | cytoplasm | - | DIA3 [YDL024C] | -
acid phosphatase (secreted) | FMN + H2O => phosphate + riboflavin | cytoplasm | - | PHO5 [YBR093C] or PHO11 [YAR071W] or PHO3 [YBR092C] or PHO12 [YHR215W] | -
FMN adenylyltransferase | ATP + FMN + H+ => diphosphate + FAD | cytoplasm | - | FAD1 [YDL045C] | -
GTP cyclohydrolase II | GTP + 3 H2O => 2,5-diamino-4-hydroxy-6-(5-phosphoribosylamino)pyrimidine + diphosphate + formate + 2 H+ | cytoplasm | - | RIB1 [YBL033C] | -
2,5-diamino-6-ribosylamino-4(3H)-pyrimidinone 5'-phosphate reductase (NADPH) | 2,5-diamino-4-hydroxy-6-(5-phosphoribosylamino)pyrimidine + H+ + NADPH => 2,5-diamino-6-(5-phosphono)ribitylamino-4(3H)-pyrimidinone + NADP(+) | cytoplasm | - | RIB7 [YBR153W] | -
2,5-diamino-6-ribitylamino-4(3H)-pyrimidinone 5'-phosphate deaminase | 2,5-diamino-6-(5-phosphono)ribitylamino-4(3H)-pyrimidinone + H+ + H2O => 5-amino-6-(5-phosphoribitylamino)uracil + ammonium | cytoplasm | - | RIB2 [YOL066C] | -
pyrimidine phosphatase | 5-amino-6-(5-phosphoribitylamino)uracil + H2O => 5-amino-6-(D-ribitylamino)uracil + phosphate | cytoplasm | - | - | -

Genes: RIB2, RIB7, RIB3, PHO5, PHO11, PHO3, PHO12, FAD1, RIB1, RIB4, RIB5, DIA3

Subsystem: Riboflavin metabolism